Purine synthesis in Cutibacterium acnes HL050PA3
Subsystem of AGORA2 Cutibacterium acnes HL050PA3, a genome-scale metabolic model of Cutibacterium acnes HL050PA3, version 2.01. It holds 11 reactions and 10 genes.

1. adenylsuccinate lyase (ADSL1r), EC 4.3.2.2
   N6-(1,2-Dicarboxyethyl)-AMP ⇌ AMP + Fumarate  (cytosol)
   Genes: (WP_002544779.1 or HMPREF9600_RS07175) or (HMPREF9600_RS07175 or WP_002544779.1)

2. adenylosuccinate lyase (ADSL2r), EC 4.3.2.2
   (S)-2-[5-Amino-1-(5-phospho-D-ribosyl)imidazole-4-carboxamido]succinate ⇌ 5-Amino-1-(5-Phospho-D-ribosyl)imidazole-4-carboxamide + Fumarate  (cytosol)
   Genes: (HMPREF9600_RS07175 or WP_002544779.1) or (HMPREF9600_RS07175 or WP_002544779.1)

3. Phosphoribosylaminoimidazolecarboxamide Formyltransferase (AICART), EC 2.1.2.3
   10-Formyltetrahydrofolate + 5-Amino-1-(5-Phospho-D-ribosyl)imidazole-4-carboxamide ⇌ 5-Formamido-1-(5-phospho-D-ribosyl)imidazole-4-carboxamide + 5,6,7,8-Tetrahydrofolate  (cytosol)
   Genes: 765102.3.2263_12.peg

4. IMP Cyclohydrolase (IMPC), EC 2.1.2.3, 3.5.4.10
   H2O + IMP ⇌ 5-Formamido-1-(5-phospho-D-ribosyl)imidazole-4-carboxamide  (cytosol)
   Genes: 765102.3.2263_12.peg

5. Glutamine Phosphoribosyldiphosphate Amidotransferase (GLUPRT), EC 2.4.2.14
   L-glutamine + H2O + 5-Phospho-alpha-D-ribose 1-diphosphate → L-glutamate + Diphosphate + 5-Phospho-beta-D-ribosylamine  (cytosol)
   Genes: 765102.3.722.peg

6. phosphoribosylglycinamide synthetase (PRAGS), EC 6.3.4.13
   ATP + Glycine + 5-Phospho-beta-D-ribosylamine → ADP + N1-(5-Phospho-D-ribosyl)glycinamide + H+ + phosphate  (cytosol)
   Genes: 765102.3.845.peg

7. phosphoribosylglycinamide formyltransferase, irreversible (GARFTi), EC 2.1.2.2
   10-Formyltetrahydrofolate + N1-(5-Phospho-D-ribosyl)glycinamide → N2-Formyl-N1-(5-phospho-D-ribosyl)glycinamide + H+ + 5,6,7,8-Tetrahydrofolate  (cytosol)
   Genes: 765102.3.2264_3.peg

8. Phosphoribosylformylglycinamidine Synthase (PRFGS), EC 6.3.5.3
   ATP + N2-Formyl-N1-(5-phospho-D-ribosyl)glycinamide + L-glutamine + H2O → ADP + 2-(Formamido)-N1-(5-phospho-D-ribosyl)acetamidine + L-glutamate + H+ + phosphate  (cytosol)
   Genes: 765102.3.839_6.peg

9. phosphoribosylaminoimidazole synthase (PRAIS), EC 6.3.3.1
   ATP + 2-(Formamido)-N1-(5-phospho-D-ribosyl)acetamidine → ADP + 5-amino-1-(5-phospho-D-ribosyl)imidazole + 2 H+ + phosphate  (cytosol)
   Genes: 765102.3.721_8.peg

10. Phosphoribosylaminoimidazole carboxylase (AIRC4), EC 4.1.1.21
   5-amino-1-(5-phospho-D-ribosyl)imidazole + ATP + Bicarbonate → 5-amino-1-(5-phospho-D-ribosyl)imidazole-4-carboxylate + ADP + H+ + phosphate  (cytosol)
   Genes: 765102.3.2214_9.peg

11. phosphoribosylaminoimidazolesuccinocarboxamide synthase (PRASCSi), EC 6.3.2.6
   5-amino-1-(5-phospho-D-ribosyl)imidazole-4-carboxylate + L-aspartate + ATP → (S)-2-[5-Amino-1-(5-phospho-D-ribosyl)imidazole-4-carboxamido]succinate + ADP + H+ + phosphate  (cytosol)
   Genes: 765102.3.840_10.peg

Genes: WP_002544779.1, HMPREF9600_RS07175, 765102.3.2263_12.peg, 765102.3.2214_9.peg, 765102.3.2264_3.peg, 765102.3.722.peg, 765102.3.845.peg, 765102.3.721_8.peg, 765102.3.840_10.peg, 765102.3.839_6.peg